Cardiolipin Biosynthesis CL(i-13:0/a-21:0/i-16:0/i-16:0) (SMP0056424, PW057342)

Organism: Homo sapiens
Category: Disease

Summary:
Cardiolipin (CL) is an important component of the inner mitochondrial membrane where it constitutes about 20% of the total lipid composition. It is essential for the optimal function of numerous enzymes that are involved in mitochondrial energy metabolism. (Wikipedia) Cardiolipin biosynthesis occurs mainly in the mitochondria, but there also exists an alternative synthesis route for CDP-diacylglycerol that takes place in the endoplasmic reticulum. This second route may supplement this pathway. All membrane-localized enzymes are coloured dark green in the image. First, dihydroxyacetone phosphate (or glycerone phosphate) from glycolysis is used by the cytosolic enzyme glycerol-3-phosphate dehydrogenase [NAD(+)] to synthesize sn-glycerol 3-phosphate. Second, the mitochondrial outer membrane enzyme glycerol-3-phosphate acyltransferase esterifies an acyl-group to the sn-1 position of sn-glycerol 3-phosphate to form 1-acyl-sn-glycerol 3-phosphate (lysophosphatidic acid or LPA). Third, the enzyme 1-acyl-sn-glycerol-3-phosphate acyltransferase converts LPA into phosphatidic acid (PA or 1,2-diacyl-sn-glycerol 3-phosphate) by esterifying an acyl-group to the sn-2 position of the glycerol backbone. PA is then transferred to the inner mitochondrial membrane to continue cardiolipin synthesis. Fourth, magnesium-dependent phosphatidate cytidylyltransferase catalyzes the conversion of PA into CDP-diacylglycerol. Fifth, CDP-diacylglycerol--glycerol-3-phosphate 3-phosphatidyltransferase synthesizes phosphatidylglycerophosphate (PGP). Sixth, phosphatidylglycerophosphatase and protein-tyrosine phosphatase dephosphorylates PGP to form phosphatidylglycerol (PG). Last, cardiolipin synthase catalyzes the synthesis of cardiolipin by transferring a phosphatidyl group from a second CDP-diacylglycerol to PG. It requires a divalent metal cation cofactor. Newly synthesized cardiolipins undergo remodeling, a process carried out by the enzyme tafazzin. A mutated tafazzin gene disrupts this post-synthetic remodeling and causes Barth syndrome (BTHS), an X-linked human disease (PMID: 16973164). BTHS patients seem to lack acyl specificity and consequently, many potential cardiolipin species can exist (PMID: 16226238).

Reactions:
1. NADH + Dihydroxyacetone phosphate + Hydrogen Ion => NAD + Glycerol 3-phosphate; enzyme: Glycerol-3-phosphate dehydrogenase [NAD(+)], cytoplasmic (GPD1)
2. Isotridecanoyl-CoA + Glycerol 3-phosphate => Coenzyme A + LPA(i-13:0/0:0); enzyme: Glycerol-3-phosphate acyltransferase 1, mitochondrial (GPAM)
3. LPA(i-13:0/0:0) + Anteisoheneicosanoyl-CoA => Coenzyme A + PA(i-13:0/a-21:0); enzyme: 1-acyl-sn-glycerol-3-phosphate acyltransferase epsilon (AGPAT5)
4. Cytidine triphosphate + PA(i-13:0/a-21:0) => Pyrophosphate + CDP-DG(i-13:0/a-21:0); enzyme: Phosphatidate cytidylyltransferase 2 (CDS2); EC 2.7.7.41
5. CDP-DG(i-13:0/a-21:0) + Glycerol 3-phosphate => Cytidine monophosphate + PGP(i-13:0/a-21:0); enzyme: CDP-diacylglycerol--glycerol-3-phosphate 3-phosphatidyltransferase, mitochondrial (PGS1); EC 2.7.8.5
6. PGP(i-13:0/a-21:0) + Water => PG(i-13:0/a-21:0) + Phosphate; enzyme: Phosphatidylglycerophosphatase and protein-tyrosine phosphatase 1 (PTPMT1)
7. CDP-DG(i-16:0/i-16:0) + PG(i-13:0/a-21:0) => Cytidine monophosphate + CL(i-13:0/a-21:0/i-16:0/i-16:0); enzyme: Cardiolipin synthase (CRLS1)

Linked pathways:
Glycolysis via Dihydroxyacetone phosphate

Proteins:
Phosphatidate cytidylyltransferase 2 (CDS2, O95674); Cardiolipin synthase (CRLS1, Q9UJA2); CDP-diacylglycerol--glycerol-3-phosphate 3-phosphatidyltransferase, mitochondrial (PGS1, Q32NB8); Glycerol-3-phosphate acyltransferase 1, mitochondrial (GPAM, Q9HCL2); Glycerol-3-phosphate dehydrogenase [NAD(+)], cytoplasmic (GPD1, P21695); Phosphatidylglycerophosphatase and protein-tyrosine phosphatase 1 (PTPMT1, Q8WUK0); 1-acyl-sn-glycerol-3-phosphate acyltransferase epsilon (AGPAT5, Q9NUQ2)

Metabolites:
Anteisoheneicosanoyl-CoA; CDP-DG(i-13:0/a-21:0); CDP-DG(i-16:0/i-16:0); CL(i-13:0/a-21:0/i-16:0/i-16:0); Coenzyme A; Cytidine monophosphate; Cytidine triphosphate; Dihydroxyacetone phosphate; Glycerol 3-phosphate; Hydrogen Ion; Isotridecanoyl-CoA; LPA(i-13:0/0:0); NAD; NADH; PA(i-13:0/a-21:0); PG(i-13:0/a-21:0); PGP(i-13:0/a-21:0); Phosphate; Pyrophosphate; Water

References:
PMID 16678169, PMID 21173190, PMID 22409430, PMID 18238778, PMID 16460752, PMID 24549054, PMID 7772607, PMID 14702039, PMID 17974005